A KEGG organism pathway
Organism: Pantoea sp. X85 (Prokaryotes > Bacteria > Enterobacteria > Pantoea)
Genes are placed on KEGG's reference pathway by orthology. The organism may not use every step.
Only part of this genome's gene assignments is listed here.

Reactions:
- Succinate + Quinone => Fumarate + Hydroquinone. Quinone + Succinate <=> Hydroquinone + Fumarate (R02164, EC 1.3.5.1). Catalysed by succinate dehydrogenase flavoprotein subunit: sdhA (P6287_05870); succinate dehydrogenase iron-sulfur subunit: P6287_05875; succinate dehydrogenase cytochrome b subunit: sdhC (P6287_05860); succinate dehydrogenase membrane anchor subunit: sdhD (P6287_05865).
- Ubiquinone + NADH + H+ => Ubiquinol + NAD+. Ubiquinone + NADH + H+ + 4 H+ <=> Ubiquinol + NAD+ + 4 H+ (R11945, EC 7.1.1.2). Catalysed by NADH-quinone oxidoreductase subunit E: nuoE (P6287_13050); NADH-quinone oxidoreductase subunit F: nuoF (P6287_13045); NADH-quinone oxidoreductase subunit G: nuoG (P6287_13040); NADH-quinone oxidoreductase subunit H: nuoH (P6287_13035); NADH-quinone oxidoreductase subunit I: nuoI (P6287_13030); NADH-quinone oxidoreductase subunit J: nuoJ (P6287_13025); NADH-quinone oxidoreductase subunit K: nuoK (P6287_13020); NADH-quinone oxidoreductase subunit L: nuoL (P6287_13015); NADH-quinone oxidoreductase subunit M: nuoM (P6287_13010); NADH-quinone oxidoreductase subunit N: nuoN (P6287_13005).

Other genes on the map:
- cydX (P6287_05910): cytochrome bd-I ubiquinol oxidase subunit X [K00424; EC 7.1.1.7]
- cydB (P6287_05905): cytochrome bd ubiquinol oxidase subunit II [K00426; EC 7.1.1.7]
- cydB (P6287_16060): cytochrome bd ubiquinol oxidase subunit II [K00426; EC 7.1.1.7]
- ppk1 (P6287_14295): polyphosphate kinase [K00937; EC 2.7.4.1]
- ppa (P6287_16995): inorganic pyrophosphatase [K01507; EC 3.6.1.1]
- atpB (P6287_19605): F-type H+-transporting ATPase subunit a [K02108]
- atpF (P6287_19615): F-type H+-transporting ATPase subunit b [K02109]
- atpE (P6287_19610): F-type H+-transporting ATPase subunit c [K02110]
- atpD (P6287_19635): F-type H+/Na+-transporting ATPase subunit beta [K02112; EC 7.1.2.2, 7.2.2.1]
- atpH (P6287_19620): F-type H+-transporting ATPase subunit delta [K02113]
- atpG (P6287_19630): F-type H+-transporting ATPase subunit gamma [K02115]
- cyoE (P6287_04895): heme o synthase [K02257; EC 2.5.1.141]
- cyoA (P6287_04915): cytochrome o ubiquinol oxidase subunit II [K02297; EC 7.1.1.3]
- cyoB (P6287_04910): cytochrome o ubiquinol oxidase subunit I [K02298; EC 7.1.1.3]

The pathway described above: Oxidative phosphorylation - Pantoea sp. X85
KEGG pathway pane00190
Class: Metabolism > Energy metabolism

Modules complete in this genome:
- NADH:quinone oxidoreductase, prokaryotes (M00144)
- Succinate dehydrogenase, prokaryotes (M00149)
